AGORA2 Clostridium botulinum F str Langeland: NAD metabolism
Organism: Clostridium botulinum F str Langeland
19 reactions and 20 genes.

reaction | equation | compartment | EC | gene rule | PMID
ASPO1: L-aspartate oxidase | L-aspartate + H2O + O2 -> Hydrogen peroxide + Ammonium + Oxaloacetate | cytosol | 1.4.3.16 | CLI_RS07470 or WP_003405787.1 | -
ASPO5: L-aspartate oxidase | L-aspartate + Fumarate -> H+ + Iminoaspartate + Succinate | cytosol | 1.4.3.16 | - | -
QULNS: quinolinate synthase | Dihydroxyacetone phosphate + Iminoaspartate -> 2 H2O + phosphate + quinolinate(2-) | cytosol | 4.1.99.- | 441772.13.1451.peg | -
NNDPR: Nicotinate-Nucleotide Diphosphorylase (Carboxylating) | 2 H+ + 5-Phospho-alpha-D-ribose 1-diphosphate + quinolinate(2-) -> CO2 + Nicotinate D-ribonucleotide + Diphosphate | cytosol | 2.4.2.19 | 441772.13.1449.peg | -
NNATr: Nicotinate-Nucleotide Adenylyltransferase | ATP + H+ + Nicotinate D-ribonucleotide -> Deamino-NAD+ + Diphosphate | cytosol | 2.7.7.1, 2.7.7.18 | 441772.13.2955.peg | -
NADS1: NAD synthase (nh3) | ATP + Deamino-NAD+ + Ammonium -> AMP + H+ + NAD+ + Diphosphate | cytosol | 6.3.1.5, 6.3.5.1 | 441772.13.540.peg | -
NADS2: NAD Synthase (Glutamine-Hydrolysing) | ATP + Deamino-NAD+ + L-glutamine + H2O -> AMP + L-glutamate + H+ + NAD+ + Diphosphate | cytosol | 6.3.5.1 | CLI_RS02905 or WP_012100466.1 | -
NNDMBRT: Nicotinate-nucleotide dimethylbenzimidazole phosphoribosyltransferase | 5,6-Dimethylbenzimidazole + Nicotinate D-ribonucleotide -> N1-(5-Phospho-alpha-D-ribosyl)-5,6-dimethylbenzimidazole + H+ + Nicotinate | cytosol | 2.4.2.21 | - | -
NAPRT: NAPRTase | H+ + Nicotinate + 5-Phospho-alpha-D-ribose 1-diphosphate -> Nicotinate D-ribonucleotide + Diphosphate | cytosol | 2.4.2.11 | CLI_RS07345 or WP_011988246.1 | -
NP1_r: nucleotide phosphatase | H+ + Nicotinate + alpha-D-Ribose 1-phosphate <-> Nicotinate D-ribonucleoside + phosphate | cytosol | 2.4.2.1 | CLI_RS09145 or WP_012099844.1 | -
ASPO6: L-aspartate oxidase | L-aspartate + O2 -> Hydrogen peroxide + H+ + Iminoaspartate | cytosol | 1.4.3.16 | 441772.13.1450.peg | -
HMR_7677: Aldehyde:Oxygen Oxidoreductase | 1-methylnicotinamide + H2O + O2 -> N1-Methyl-4-Pyridone-5-Carboxamide + Hydrogen peroxide + H+ | cytosol | 1.2.3.1 | WP_012100640.1 or WP_011987323.1 | -
HMR_7678: Aldehyde:Oxygen Oxidoreductase | 1-methylnicotinamide + H2O + O2 -> N1-Methyl-2-Pyridone-5-Carboxamide + Hydrogen peroxide + H+ | cytosol | 1.2.3.1 | WP_012100640.1 or WP_011987323.1 | -
NADK: NAD Kinase | ATP + NAD+ -> ADP + H+ + NADP+ | cytosol | 2.7.1.23 | CLI_RS09505 | -
NADK2: NAD kinase (dTTP) | dTTP + NAD+ -> dTDP + H+ + NADP+ | cytosol | 2.7.1.23 | CLI_RS09505 | -
NMNAT: nicotinamide-nucleotide adenylyltransferase | ATP + H+ + NMN -> NAD+ + Diphosphate | cytosol | 2.7.7.1, 2.7.7.18 | WP_011987209.1 or CLI_RS14845 | -
NMNPH: NMN phosphatase | ADP + H+ + NMN -> ATP + N-Ribosylnicotinamide | cytosol | 3.1.3.2 | CLI_RS12040 | -
PNP: Purine-Nucleoside Phosphorylase | phosphate + N-Ribosylnicotinamide <-> H+ + Nicotinamide + alpha-D-Ribose 1-phosphate | cytosol | 2.4.2.-, 2.4.2.1 | CLI_RS09145 or CLI_RS09145 or WP_012099844.1 | -
NNAM: nicotinamidase | H2O + Nicotinamide -> Nicotinate + Ammonium | cytosol | 3.5.1.19 | CLI_RS05925 | -

Genes: CLI_RS07470, WP_003405787.1, 441772.13.1450.peg, WP_012100640.1, WP_011987323.1, CLI_RS09505, 441772.13.540.peg, CLI_RS02905, WP_012100466.1, CLI_RS07345, WP_011988246.1, WP_011987209.1, CLI_RS14845, CLI_RS12040, CLI_RS05925, 441772.13.2955.peg, 441772.13.1449.peg, CLI_RS09145, WP_012099844.1, 441772.13.1451.peg